One subsystem of Core_model_1_0_0_alpha (Subasree514/Flux_Simulations), a genome-scale metabolic model of an organism or community that the file does not name: 6 reactions.

1. DIHYDRODIPICSYN-RXN:dihydrodipicolinate synthase, EC 4.2.1.52
   Pyruvate + L-ASPARTATE-SEMIALDEHYDE -> 2-3-DIHYDRODIPICOLINATE + H+ + 2 H2O  (plastid)

2. DIHYDROPICRED-RXN:Dihydrodipicolinate reductase, EC 1.3.1.26
   2-3-DIHYDRODIPICOLINATE + H+ + NADPH -> NADP + DELTA1-PIPERIDEINE-2-6-DICARBOXYLATE  (plastid)

3. RXN-7737:NIL, EC 2.6.1.-
   DELTA1-PIPERIDEINE-2-6-DICARBOXYLATE + H+ + H2O + L-Glutamate -> LL-DIAMINOPIMELATE + 2-KETOGLUTARATE  (plastid)

4. DIAMINOPIMEPIM-RXN:Diaminopimelate epimerase, EC 5.1.1.7
   LL-DIAMINOPIMELATE -> MESO-DIAMINOPIMELATE  (plastid)

5. DIAMINOPIMDECARB-RXN:Diaminopimelate decarboxylase, EC 4.1.1.20
   H+ + MESO-DIAMINOPIMELATE -> L-Lysine + CARBON-DIOXIDE  (plastid)

6. DIHYDROPICRED-RXN:Dihydrodipicolinate reductase, EC 1.3.1.26
   H+ + NADH + 2-3-DIHYDRODIPICOLINATE -> DELTA1-PIPERIDEINE-2-6-DICARBOXYLATE + NAD  (plastid)

Subsystem: lysinebiosynthesisVI